Lactobacillus agilis strain UMNLA3 (Tjmoutinho/Lactobacillus): Chloroalkane and chloroalkene degradation
Organism: Ligilactobacillus agilis
3 reactions and 4 genes.
The model file names no subsystems; reactions are grouped by the subsystem or pathway that their identifiers have in BiGG, VMH, KEGG or MetaCyc, so a group may be only a fragment of its pathway.

- NAD + trans-3-Chloro-2-propene-1-ol <-> NADH + H+ + 3-Chloroallyl aldehyde in the cytosol. trans-3-Chloro-2-propene-1-ol:NAD+ oxidoreductase (EC 1.1.1.1), encoded by 1601_._17_._peg_._1727 or 1601_._17_._peg_._2113 or 1601_._17_._peg_._512.
- NAD + cis-3-Chloro-2-propene-1-ol <-> NADH + H+ + cis-3-Chloroallyl aldehyde in the cytosol. cis-3-Chloro-2-propene-1-ol:NAD+ oxidoreductase (EC 1.1.1.1), encoded by 1601_._17_._peg_._1727 or 1601_._17_._peg_._2113 or 1601_._17_._peg_._512.
- H2O + Dichloromethane <-> Formaldehyde + 2 H+ + 2 Cl- in the cytosol. dichloromethane chloride-lyase (adding H2O; chloride-hydrolysing; formaldehyde-forming) (EC 4.5.1.3), encoded by 1601_._17_._peg_._175.

Genes: 1601_._17_._peg_._1727, 1601_._17_._peg_._2113, 1601_._17_._peg_._512, 1601_._17_._peg_._175